SRR9219946.asm1 (Gibbons-Lab/2021_microbiome_course_data): Reactions with no subsystem
Organism: an organism or community that the file does not name
55 reactions and 49 genes.

- NADH + Phenylacetaldehyde ⇌ NAD+ + Phenylethyl alcohol in the cytosol. Aryl alcohol dehydrogenase, encoded by k141_26_16.
- Decanoyl-CoA (n-C10:0CoA) + NAD+ → Trans-Dec-2-enoyl-CoA + H+ + NADH in the cytosol. Acyl-CoA dehydrogenase (decanoyl-CoA) (EC 1.3.99.3), encoded by k141_211_131. MetaNetX MNXR95311.
- Dodecanoyl-CoA (n-C12:0CoA) + NAD+ → Trans-Dodec-2-enoyl-CoA + H+ + NADH in the cytosol. Acyl-CoA dehydrogenase (dodecanoyl-CoA), encoded by k141_211_131. Rhea 45408, 45409; MetaNetX MNXR95313.
- Citrate ⇌ Cis-Aconitate + H2O in the cytosol. Aconitase I, encoded by k141_148_281.
- Cis-Aconitate + H2O ⇌ Isocitrate in the cytosol. Aconitase II, encoded by k141_148_281.
- 3'-Phosphoadenylylselenate + Reduced thioredoxin → 2 H+ + Adenosine 3',5'-bisphosphate + Selenite + Oxidized thioredoxin in the cytosol. Phosphoadenylyl selenate reductase  thioredoxin, encoded by k141_152_65 or k141_188_14 or k141_27_6.
- 5-amino-1-(5-phospho-D-ribosyl)imidazole + ATP + CO2 + H2O → 5-Carboxyamino-1-(5-phospho-D-ribosyl)imidazole + ADP + 2 H+ + Phosphate in the cytosol. Phosphoribosylaminoimidazole carboxylase, encoded by k141_79_11.
- 5-Carboxyamino-1-(5-phospho-D-ribosyl)imidazole → 5-amino-1-(5-phospho-D-ribosyl)imidazole-4-carboxylate in the cytosol. Phosphoribosylaminoimidazole carboxymutase, encoded by k141_79_12.
- Chorismate + Ammonia → Anthranilate + H2O + Pyruvate in the cytosol. Anthranilate synthase (NH3), encoded by k141_30_136 and k141_53_191.
- 2 H+ + Pyruvate + Thiamine diphosphate → 2-(alpha-Hydroxyethyl)thiamine diphosphate + CO2 in the cytosol. Pyruvate acetaldehydetransferase (decarboxylating), encoded by k141_111_109 and k141_148_244 and k141_152_76.
- 2-(alpha-Hydroxyethyl)thiamine diphosphate + 2-Oxobutanoate → (S)-2-Aceto-2-hydroxybutanoate + H+ + Thiamine diphosphate in the cytosol. 2-aceto-2-hydroxybutanoate synthase, encoded by k141_111_109 and k141_148_244 and k141_152_76.
- 2-(alpha-Hydroxyethyl)thiamine diphosphate ⇌ Acetaldehyde + Thiamine diphosphate in the cytosol. PDC, no gene assigned.
- 0.000223 10-Formyltetrahydrofolate + 0.513689 L-Alanine + 0.000223 S-Adenosyl-L-methionine + 0.295792 L-Arginine + 0.241055 L-Asparagine + 0.241055 L-Aspartate + 54.1248 ATP + 0.005205 Calcium + 0.005205 Chloride + 0.000576 CoA + 0.0001 Co2+ + 0.133508 CTP + 0.000709 Copper + 0.09158 L-Cysteine + 0.026166 DATP + 0.027017 DCTP + 0.027017 DGTP + 0.026166 DTTP + 0.000223 FAD + 0.006715 Fe2+ + 0.007808 Iron (Fe3+) + 0.26316 L-Glutamine + 0.26316 L-Glutamate + 0.612638 Glycine + 0.215096 GTP + 48.6015 H2O + 0.094738 L-Histidine + 0.290529 L-Isoleucine + 0.195193 Potassium + 0.450531 L-Leucine + 0.343161 L-Lysine + 0.153686 L-Methionine + 0.008675 Magnesium + 0.000223 5,10-Methylenetetrahydrofolate + 0.000691 Manganese + 0.0001 Menaquinol 8 + 0.001831 NAD+ + 0.000447 NADP+ + 0.185265 L-Phenylalanine + 0.221055 L-Proline + 0.000223 Pyridoxal 5'-phosphate + 0.000223 Riboflavin C17H20N4O6 + 0.215792 L-Serine + 0.004338 Sulfate + 0.000223 5,6,7,8-Tetrahydrofolate + 0.000223 Thiamine diphosphate + 0.253687 L-Threonine + 0.056843 L-Tryptophan + 0.137896 L-Tyrosine + 0.1 Undecaprenyl-diphospho-N-acetylmuramoyl-(N-acetylglucosamine)-L-ala-D-glu-meso-2,6-diaminopimeloyl-D-ala-D-ala + 0.144104 UTP + 0.423162 L-Valine + 0.000341 Zinc → 53.95 ADP + 53.95 H+ + 53.9457 Phosphate + 0.773903 Diphosphate in the cytosol. Biomass reaction, no gene assigned.
- 2-(alpha-Hydroxyethyl)thiamine diphosphate + Pyruvate → (S)-2-Acetolactate + H+ + Thiamine diphosphate in the cytosol. Acetolactate synthase, encoded by k141_111_109 and k141_148_244 and k141_152_76.
- 2 H+ + NADH + Ammonia + Pyruvate → L-Alanine + H2O + NAD+ in the cytosol. L-alanine dehydrogenase, encoded by k141_13_9.
- L-Asparagine + H2O → L-Aspartate + H+ + Ammonia in the cytosol. L-asparaginase, encoded by k141_117_27.
- L-Aspartate + H2O + O2 → Hydrogen peroxide + H+ + Ammonia + Oxaloacetate in the cytosol. L-aspartate oxidase (deaminating; oxaloacetate), encoded by k141_1_126.
- 2 Hydrogen peroxide → 2 H2O + O2 in the periplasm. Catalase  periplasm, encoded by k141_60_121.
- ATP + CO2 + Ammonia → ADP + Carbamoyl phosphate + H+ in the cytosol. Carbamate kinase, encoded by k141_79_10.
- ATP + Ammonia + UTP → ADP + CTP + H+ + Phosphate in the cytosol. CTP synthase (NH3), encoded by k141_64_216.
- Cyanate + 2 H+ + Bicarbonate → 2 CO2 + Ammonia in the cytosol. Cyanate aminohydrolase, encoded by k141_203_147.
- Dihydromonapterin + H+ + NADH → NAD+ + Tetrahydromonapterin in the cytosol. Dihydromonapterin reductase, encoded by k141_28_6.
- 2 5 Diamino 6 hydroxy 4 5 phosphoribosylamino pyrimidine + H2O → 5-Amino-6-(5'-phosphoribosylamino)uracil + Ammonia in the cytosol. Diaminohydroxyphosphoribosylaminopyrimidine deaminase, encoded by k141_203_80.
- N2-Formyl-N1-(5-phospho-D-ribosyl)glycinamide + 2 H+ + 5,6,7,8-Tetrahydrofolate → N1-(5-Phospho-D-ribosyl)glycinamide + H2O + 5,10-Methenyltetrahydrofolate in the cytosol. FGFT, encoded by k141_111_217 or k141_60_241.
- Flavodoxin (oxidized) - obsolete + H+ + NADPH → Flavodoxin (reduced) - obsolete + NADP+ in the cytosol. Flavodoxin reductase (NADPH) (EC 1.19.1.1), encoded by (k141_157_91 and k141_64_90) or (k141_157_91 and k141_66_117). KEGG R11485; MetaNetX MNXR99598.
- H+ + Bicarbonate ⇌ Carbonic acid in the cytosol. Carboxylic acid dissociation, spontaneous (no gene). MetaNetX MNXR138494.
- L-Histidinol + NAD+ → 2 H+ + L-Histidinal + NADH in the cytosol. Histidinol dehydrogenase, encoded by k141_119_19.
- H2O + L-Histidinal + NAD+ → H+ + L-Histidine + NADH in the cytosol. Histidinal dehydrogenase, encoded by k141_119_19.
- H2O + 4 Porphobilinogen → 4 H+ + Hydroxymethylbilane + 4 Ammonia in the cytosol. Hydroxymethylbilane synthase, encoded by k141_152_45.
- H+ + L-Malate → CO2 + L-Lactate in the cytosol. Malolactic enzyme, encoded by k141_26_15.
- 2-C-methyl-D-erythritol 2,4-cyclodiphosphate + 2 Reduced ferredoxin + H+ → 2 Oxidized ferredoxin + 1-hydroxy-2-methyl-2-(E)-butenyl 4-diphosphate + H2O in the cytosol. 2C-methyl-D-erythritol 2,4 cyclodiphosphate dehydratase (FRDX), encoded by k141_1_67.
- Hydrogen peroxide + H+ + NADH → 2 H2O + NAD+ in the cytosol. NADH peroxidase (EC 1.11.1.1), encoded by k141_64_289 or (k141_66_182 and k141_66_183). Rhea 18509, 18510; KEGG R00090; MetaNetX MNXR101879.
- H+ + NADH + O2 → Hydrogen peroxide + NAD+ in the cytosol. NADH oxidase (EC 1.6.3.1, 1.6.3.3), encoded by k141_64_289 or k141_66_182. Rhea 11264, 11265; KEGG R07171; MetaNetX MNXR102010.
- H2O + Phosphonate → Hydrogen + Phosphate in the periplasm. Phosphonate hydrogenase (periplasm), encoded by k141_203_111. Rhea 29451, 29452; MetaNetX MNXR103149.
- Farnesyl diphosphate + 4 Isopentenyl diphosphate → All-trans-Heptaprenyl diphosphate + 4 Diphosphate in the cytosol. Prenyl transferase, encoded by k141_134_170.
- L-Threonine → 2-Oxobutanoate + H+ + Ammonia in the cytosol. L-threonine deaminase, encoded by k141_152_72.
- GTP + Thymidine → DTMP + GDP + H+ in the cytosol. Thymidine kinase GTPThymidine, encoded by k141_120_7.
- C'-(3-Indolyl)-glycerol 3-phosphate → Glyceraldehyde 3-phosphate + Indole in the cytosol. Tryptophan synthase, encoded by k141_30_139 and k141_30_140.
- Indole + L-Serine ⇌ H2O + L-Tryptophan in the cytosol. Tryptophan synthase, encoded by k141_30_139 and k141_30_140.
- Indolepyruvate + L-Phenylalanine ⇌ Phenylpyruvate + L-Tryptophan in the cytosol. Aromatic amino acid aminotransferase phenylalanine, encoded by k141_66_188.
- 4-Methyl-2-oxopentanoate + L-Phenylalanine ⇌ L-Leucine + Phenylpyruvate in the cytosol. Aromatic amino acid aminotransferase phenylalanine, encoded by k141_66_188.
- 4-Methyl-2-oxopentanoate + L-Tryptophan ⇌ Indolepyruvate + L-Leucine in the cytosol. Aromatic amino acid aminotransferase tryptophan, encoded by k141_66_188.
- (S)-3-Methyl-2-oxopentanoate + L-Tryptophan ⇌ L-Isoleucine + Indolepyruvate in the cytosol. Aromatic amino acid aminotransferase tryptophan, encoded by k141_66_188.
- (S)-3-Methyl-2-oxopentanoate + L-Phenylalanine ⇌ L-Isoleucine + Phenylpyruvate in the cytosol. Aromatic amino acid aminotransferase phenylalanine, encoded by k141_66_188.
- (S)-3-Methyl-2-oxopentanoate + L-Tyrosine ⇌ 3-(4-Hydroxyphenyl)pyruvate + L-Isoleucine in the cytosol. Aromatic amino acid aminotransferase tyrosine, encoded by k141_66_188.
- 4-Methyl-2-oxopentanoate + L-Tyrosine ⇌ 3-(4-Hydroxyphenyl)pyruvate + L-Leucine in the cytosol. Aromatic amino acid aminotransferase tyrosine, encoded by k141_66_188.
- Phenylpyruvate + L-Tyrosine ⇌ 3-(4-Hydroxyphenyl)pyruvate + L-Phenylalanine in the cytosol. Aromatic amino acid aminotransferase tyrosine, encoded by k141_66_188.
- Indolepyruvate + L-Tyrosine ⇌ 3-(4-Hydroxyphenyl)pyruvate + L-Tryptophan in the cytosol. Aromatic amino acid aminotransferase tyrosine, encoded by k141_66_188.
- 3'-Phosphoadenylylselenate + Glutaredoxin (reduced) → Glutaredoxin (oxidized) + 2 H+ + Adenosine 3',5'-bisphosphate + Selenite in the cytosol. Phosphoadenylyl selenate reductase  glutaredoxin, encoded by k141_129_44.
- Glutaredoxin (oxidized) + 2 Reduced glutathione → Glutaredoxin (reduced) + Oxidized glutathione in the cytosol. Glutaredoxin reductase (EC 1.8.4.2), encoded by k141_117_50 or k141_129_44 or k141_164_22 or k141_60_44. MetaNetX MNXR100431.
- ATP + L-Glutamate + Ammonia → ADP + L-Glutamine + Phosphate in the cytosol. Glutamine synthetase, encoded by k141_206_4.
- L-Glutamine + H2O → L-Glutamate + H+ + Ammonia in the cytosol. Glutaminase, encoded by k141_105_23.
- ATP + L-Glutamate + TRNA (Glu) → AMP + L-Glutamyl-tRNA(Glu) + Diphosphate in the cytosol. Glutamyl tRNA synthetase, encoded by k141_111_132.
- Glyoxylate + 2 H+ + NADH + Ammonia → Glycine + H2O + NAD+ in the cytosol. Glycine oxidoreductase (NADH), encoded by k141_13_9.
- Glycine + H2O + O2 → Glyoxylate + Hydrogen peroxide + H+ + Ammonia in the cytosol. Glycine oxidase, encoded by k141_42_17.

Genes: k141_26_16, k141_111_109, k141_148_244, k141_152_76, k141_211_131, k141_148_281, k141_152_65, k141_188_14, k141_27_6, k141_129_44, k141_79_11, k141_79_12, k141_13_9, k141_30_136, k141_53_191, k141_117_27, k141_1_126, k141_60_121, k141_79_10, k141_64_216, k141_203_147, k141_28_6, k141_203_80, k141_111_217, k141_60_241, k141_157_91, k141_64_90, k141_66_117, k141_206_4, k141_105_23, k141_111_132, k141_42_17, k141_117_50, k141_164_22, k141_60_44, k141_119_19, k141_152_45, k141_26_15, k141_1_67, k141_64_289, k141_66_182, k141_66_183, k141_203_111, k141_134_170, k141_152_72, k141_120_7, k141_30_139, k141_30_140, k141_66_188